Pathway: Carbon metabolism - Agrococcus phoenicis
KEGG pathway aphn01200
Organism: Agrococcus phoenicis (Prokaryotes > Bacteria > Actinomycetota > Agrococcus)
Derived from the reference map by orthology, which does not show that the pathway is active here.
Only part of this genome's gene assignments is listed here.
Class: Pathway map

[Glycine cleavage system (module M00621, partly present)]
Step 1: Glycine + Lipoylprotein => [Protein]-S8-aminomethyldihydrolipoyllysine + CO2. Reaction R03425.
Step 2: [Protein]-S8-aminomethyldihydrolipoyllysine + Tetrahydrofolate <=> Dihydrolipoylprotein + 5,10-Methylenetetrahydrofolate + Ammonia (R04125, EC 2.1.2.10). Catalysed by glycine cleavage system T protein (aminomethyltransferase): gcvT (AA0Z99_02525).
Step 3: Dihydrolipoylprotein => Lipoylprotein. Dihydrolipoylprotein + NAD+ <=> Lipoylprotein + NADH + H+ (R03815, EC 1.8.1.4). Catalysed by dihydrolipoyl dehydrogenase: lpdA (AA0Z99_04205).
Step 4: From the substrate of step 2: Glycine + Tetrahydrofolate => Ammonia + 5,10-Methylenetetrahydrofolate. Glycine + Tetrahydrofolate + NAD+ <=> 5,10-Methylenetetrahydrofolate + Ammonia + CO2 + NADH + H+ (R01221, EC 1.4.1.27). Catalysed by dihydrolipoyl dehydrogenase: lpdA; glycine cleavage system T protein (aminomethyltransferase): gcvT.

[Pentose phosphate pathway, oxidative phase, glucose-6P => ribulose-5P (module M00006, partly present)]
Step 1: beta-D-Glucose 6-phosphate => D-Glucono-1,5-lactone 6-phosphate. Reaction R02736 or R10907.
Step 2: D-Glucono-1,5-lactone 6-phosphate => 6-Phospho-D-gluconate. Reaction R02035.
Step 3: 6-Phospho-D-gluconate => D-Ribulose 5-phosphate. 6-Phospho-D-gluconate + NADP+ <=> D-Ribulose 5-phosphate + CO2 + NADPH + H+ (R01528, EC 1.1.1.44). Catalysed by 6-phosphogluconate dehydrogenase: gndA (AA0Z99_01565), gnd (AA0Z99_11670). Alternatively: 6-Phospho-D-gluconate + NAD+ <=> D-Ribulose 5-phosphate + CO2 + NADH + H+ (R10221, EC 1.1.1.343). Catalysed by 6-phosphogluconate dehydrogenase: gndA, gnd.

[Further reactions]
Succinate <=> Succinyl-CoA. ATP + Succinate + CoA <=> ADP + Orthophosphate + Succinyl-CoA (R00405, EC 6.2.1.5). Catalysed by succinyl-CoA synthetase alpha subunit: sucD (AA0Z99_09240); succinyl-CoA synthetase beta subunit: sucC (AA0Z99_09245).
Phosphoenolpyruvate => Pyruvate. ATP + Pyruvate <=> ADP + Phosphoenolpyruvate (R00200, EC 2.7.1.40). Catalysed by pyruvate kinase: pyk (AA0Z99_04765).
Acetate => Acetyl-CoA. ATP + Acetate + CoA <=> AMP + Diphosphate + Acetyl-CoA (R00235, EC 6.2.1.1). Catalysed by acetyl-CoA synthetase: acs (AA0Z99_00955).
Pyruvate => Acetyl-CoA. Pyruvate + CoA + NAD+ <=> Acetyl-CoA + CO2 + NADH + H+ (R00209, EC 1.2.1.104). Catalysed by dihydrolipoyl dehydrogenase: lpdA.
2-Oxoglutarate => Succinyl-CoA. 2-Oxoglutarate + CoA + NAD+ <=> Succinyl-CoA + CO2 + NADH + H+ (R08549, EC 1.2.1.105). Catalysed by dihydrolipoyl dehydrogenase: lpdA.
L-Serine => Ammonia + Pyruvate. L-Serine <=> Pyruvate + Ammonia (R00220, EC 4.3.1.19). Catalysed by threonine dehydratase: ilvA (AA0Z99_01725).

[Other genes on the map]
prpB (AA0Z99_08295): methylisocitrate lyase [K03417; EC 4.1.3.30]
